One subsystem of ccme_p (ZOROLOLO/Chroococcidiopsis_GEM), a genome-scale metabolic model of an organism or community that the file does not name: 3 reactions and 2 genes.

1. S-(hydroxymethyl)glutathione dehydrogenase, EC 1.1.1.284
   NAD + S-(Hydroxymethyl)glutathione => H+ + NADH + S-Formylglutathione  (cytosol)
   Genes: NZ_CP083761_1_3654 or NZ_CP083761_1_3656

2. NAD-linked formaldehyde dehydrogenase, EC 1.1.1.284
   NAD + GSH + Formaldehyde <=> H+ + NADH + S-Formylglutathione  (cytosol)
   Genes: NZ_CP083761_1_3654 or NZ_CP083761_1_3656

3. S-(hydroxymethyl)glutathione:NADP+ oxidoreductase, EC 1.1.1.284
   NADP + S-(Hydroxymethyl)glutathione => H+ + NADPH + S-Formylglutathione  (cytosol)
   Genes: NZ_CP083761_1_3654 or NZ_CP083761_1_3656

Genes: NZ_CP083761_1_3654, NZ_CP083761_1_3656

Subsystem: formaldehyde oxidation II (glutathione-dependent)